output_orthofinder_from_CFT073 (PaulineGHG/aucomana): L-carnitine degradation I
Organism: an organism or community that the file does not name
4 reactions and 4 genes.

1. Probable crotonobetaine/carnitine-CoA ligase
   CoA + L-carnitine + ATP -> (R)-carnitinyl-CoA + AMP + diphosphate  (cytosol)
   Genes: SF0034

2. Carnitinyl-CoA dehydratase
   (R)-carnitinyl-CoA <-> H2O + crotonobetainyl-CoA  (cytosol)
   Genes: SF0033

3. Crotonobetainyl-CoA dehydrogenase
   crotonobetainyl-CoA + a reduced electron-transfer flavoprotein -> γ-butyrobetainyl-CoA + an oxidized electron-transfer flavoprotein + H+  (cytosol)
   Genes: SF0036

4. Crotonobetainyl-CoA:carnitine CoA-transferase
   γ-butyrobetainyl-CoA + L-carnitine -> γ-butyrobetaine + (R)-carnitinyl-CoA  (cytosol)
   Genes: SF0035

Genes: SF0033, SF0036, SF0034, SF0035